Pathway: Biosynthesis of secondary metabolites - Natranaerofaba carboxydovora (part 2 of 2)
KEGG pathway ncd01110
Organism: Natranaerofaba carboxydovora (Prokaryotes > Bacteria > Clostridia > Natranaerofaba)
Derived from the reference map by orthology, which does not show that the pathway is active here.

Further reactions
  Glycine <=> Ammonia. Glycine + Tetrahydrofolate + NAD+ <=> 5,10-Methylenetetrahydrofolate + Ammonia + CO2 + NADH + H+ (R01221, EC 1.4.1.27). Catalysed by glycine cleavage system P protein (glycine dehydrogenase) subunit 1: gcvPA_1 (ACONDI_01543), gcvPA_2 (ACONDI_01879), gcvPA_3 (ACONDI_01887); glycine cleavage system P protein (glycine dehydrogenase) subunit 2: gcvPB_1 (ACONDI_01542), gcvPB_2 (ACONDI_01880), gcvPB_3 (ACONDI_01886); dihydrolipoyl dehydrogenase: lpd_1 (ACONDI_01538), lpd_2 (ACONDI_01884), ACONDI_02412; glycine cleavage system T protein (aminomethyltransferase): gcvT_1 (ACONDI_01545), gcvT_2 (ACONDI_01889); glycine cleavage system H protein: gcvH_1 (ACONDI_01544), gcvH_2 (ACONDI_01888).
  1,4-Dihydroxy-2-naphthoate + all-trans-Polyprenyl diphosphate <=> Demethylmenaquinol. all-trans-Polyprenyl diphosphate + 1,4-Dihydroxy-2-naphthoate <=> Demethylmenaquinol + Diphosphate + CO2 (R10757, EC 2.5.1.74). Catalysed by 1,4-dihydroxy-2-naphthoate polyprenyltransferase: menA_1 (ACONDI_01366), menA_2 (ACONDI_01627).
  4-Hydroxy-3-polyprenylbenzoate <=> 2-Polyprenylphenol. 2-Polyprenylphenol + CO2 <=> 4-Hydroxy-3-polyprenylbenzoate (R04985, EC 4.1.1.98). Catalysed by flavin prenyltransferase: ecdB.
  Anthraniloyl-CoA <=> 2-Methylquinolin-4-ol. Anthraniloyl-CoA + 2 Malonyl-CoA <=> 2-Methylquinolin-4-ol + 3 CO2 + 3 CoA (R12049, EC 2.3.1.-). Catalysed by acyl carrier protein: acpP (ACONDI_00879).
  Indoleglycerol phosphate <=> Indole. Indoleglycerol phosphate <=> Indole + D-Glyceraldehyde 3-phosphate (R02340, EC 4.2.1.20). Catalysed by tryptophan synthase alpha chain: trpA; tryptophan synthase beta chain: trpB_1; tryptophan synthase beta chain: trpB_2.
  L-Methionine <=> S-Adenosyl-L-methionine. Orthophosphate + Diphosphate + S-Adenosyl-L-methionine <=> ATP + L-Methionine + H2O (R00177, EC 2.5.1.6). Catalysed by S-adenosylmethionine synthetase: metK_1 (ACONDI_00158), metK_2 (ACONDI_02659).
  Acetyl-CoA + Oxaloacetate <=> Citrate. Citrate + CoA <=> Acetyl-CoA + H2O + Oxaloacetate (R00351, EC 2.3.3.3). Catalysed by citrate (Re)-synthase: ACONDI_00268.
  Citrate <=> cis-Aconitate. Citrate <=> cis-Aconitate + H2O (R01325, EC 4.2.1.3). Catalysed by aconitate hydratase 2 / 2-methylisocitrate dehydratase: acnB (ACONDI_00267).
  cis-Aconitate <=> Isocitrate. Isocitrate <=> cis-Aconitate + H2O (R01900, EC 4.2.1.3). Catalysed by aconitate hydratase 2 / 2-methylisocitrate dehydratase: acnB.
  L-Ornithine <=> D-Ornithine (R00672, EC 5.1.1.12). Catalysed by ornithine racemase: orr (ACONDI_00635).
  L-Arogenate <=> L-Phenylalanine. L-Arogenate <=> L-Phenylalanine + H2O + CO2 (R00691, EC 4.2.1.51). Catalysed by chorismate mutase / prephenate dehydratase: pheA.
  trans,trans-Farnesyl diphosphate <=> di-trans,poly-cis-Undecaprenyl diphosphate. trans,trans-Farnesyl diphosphate + 8 Isopentenyl diphosphate <=> di-trans,poly-cis-Undecaprenyl diphosphate + 8 Diphosphate (R06447, EC 2.5.1.31). Catalysed by undecaprenyl diphosphate synthase: uppS (ACONDI_00953).
  Acyl-carrier protein + Malonyl-CoA <=> Malonyl-[acyl-carrier protein]. Malonyl-CoA + Acyl-carrier protein <=> CoA + Malonyl-[acyl-carrier protein] (R01626, EC 2.3.1.39). Catalysed by [acyl-carrier-protein] S-malonyltransferase: fabD (ACONDI_00877).
  Acetate <=> Acetyl-CoA. ATP + Acetate + CoA <=> AMP + Diphosphate + Acetyl-CoA (R00235, EC 6.2.1.1). Catalysed by acetyl-CoA synthetase: acsA_1 (ACONDI_01119), acsA_2 (ACONDI_02208), acsA_3 (ACONDI_02214).
  Propanoyl-CoA + Acetyl-CoA <=> 2-Methylacetoacetyl-CoA. Propanoyl-CoA + Acetyl-CoA <=> CoA + 2-Methylacetoacetyl-CoA (R00927, EC 2.3.1.16). Catalysed by acetyl-CoA acyltransferase: fadA.
  Malonyl-CoA <=> Dodecanoyl-[acyl-carrier protein]. Malonyl-CoA + Acetyl-CoA <=> Dodecanoyl-[acyl-carrier protein] (R11671). Catalysed by 3-oxoacyl-[acyl-carrier protein] reductase: fabG2 (ACONDI_00106), fabG_2 (ACONDI_00878), fabG_4 (ACONDI_01715); [acyl-carrier-protein] S-malonyltransferase: fabD.
  L-Aspartate <=> Oxaloacetate. L-Aspartate + 2-Oxoglutarate <=> Oxaloacetate + L-Glutamate (R00355, EC 2.6.1.1). Catalysed by aspartate aminotransferase: ACONDI_00337.
  Pyruvate <=> Phosphoenolpyruvate. ATP + Pyruvate <=> ADP + Phosphoenolpyruvate (R00200, EC 2.7.1.40). Catalysed by pyruvate kinase: pyk (ACONDI_02085).
  Pyruvate <=> Acetyl-CoA. Pyruvate + CoA + NAD+ <=> Acetyl-CoA + CO2 + NADH + H+ (R00209, EC 1.2.1.104). Catalysed by dihydrolipoyl dehydrogenase: lpd_1, lpd_2, ACONDI_02412.
  Pyruvate <=> Acetyl-CoA. 2 Reduced ferredoxin + Acetyl-CoA + CO2 + 2 H+ <=> 2 Oxidized ferredoxin + Pyruvate + CoA (R01196, EC 1.2.7.1, 1.2.7.11). Catalysed by pyruvate ferredoxin oxidoreductase alpha subunit: porA (ACONDI_02844); pyruvate ferredoxin oxidoreductase beta subunit: porB (ACONDI_02845); pyruvate ferredoxin oxidoreductase delta subunit: porD (ACONDI_02843); pyruvate ferredoxin oxidoreductase gamma subunit: porC_5 (ACONDI_02842); 2-oxoglutarate/2-oxoacid ferredoxin oxidoreductase subunit alpha: korA_1 (ACONDI_01039), korA_2 (ACONDI_01273), korA_3 (ACONDI_01503), korA_4 (ACONDI_02401), korA_5 (ACONDI_02846); 2-oxoglutarate/2-oxoacid ferredoxin oxidoreductase subunit beta: korB_1 (ACONDI_01040), korB_2 (ACONDI_01272), korB_3 (ACONDI_01502), korB_4 (ACONDI_02400), korB_5 (ACONDI_02847).
  4-Coumarate <=> 4-Hydroxystyrene. 4-Coumarate <=> 4-Hydroxystyrene + CO2 (R02952, EC 4.1.1.102). Catalysed by flavin prenyltransferase: ecdB.
  Sinapyl alcohol <=> Syringyl lignin (R03919, EC 1.11.1.21). Catalysed by catalase-peroxidase: katG (ACONDI_01830).
  L-Tyrosine <=> 3-(4-Hydroxyphenyl)pyruvate. L-Tyrosine + 2-Oxoglutarate <=> 3-(4-Hydroxyphenyl)pyruvate + L-Glutamate (R00734, EC 2.6.1.1, 2.6.1.9). Catalysed by aspartate aminotransferase: ACONDI_00337; histidinol-phosphate aminotransferase: hisC_1, hisC_2.
  Coniferyl alcohol <=> Guaiacyl lignin (R02596, EC 1.11.1.21). Catalysed by catalase-peroxidase: katG.
  4-Coumaryl alcohol <=> p-Hydroxyphenyl lignin (R04007, EC 1.11.1.21). Catalysed by catalase-peroxidase: katG.
  Dimethylallyl diphosphate <=> tRNA containing 6-isopentenyladenosine. Dimethylallyl diphosphate + tRNA adenine <=> Diphosphate + tRNA containing 6-isopentenyladenosine (R01122, EC 2.5.1.75). Catalysed by tRNA dimethylallyltransferase: miaA (ACONDI_01079).
  Dimethylallyl diphosphate <=> 1-Hydroxy-2-methyl-2-butenyl 4-diphosphate. Dimethylallyl diphosphate + 2 Oxidized ferredoxin + H2O <=> 1-Hydroxy-2-methyl-2-butenyl 4-diphosphate + 2 Reduced ferredoxin + 2 H+ (R08210, EC 1.17.7.4). Catalysed by 4-hydroxy-3-methylbut-2-en-1-yl diphosphate reductase: ypfD.
  L-Valine <=> 3-Methyl-2-oxobutanoic acid. L-Valine + H2O + NAD+ <=> 3-Methyl-2-oxobutanoic acid + Ammonia + NADH + H+ (R01434, EC 1.4.1.9). Catalysed by leucine dehydrogenase: ldh (ACONDI_01505).
  L-Isoleucine <=> (S)-3-Methyl-2-oxopentanoic acid. L-Isoleucine + NAD+ + H2O <=> (S)-3-Methyl-2-oxopentanoic acid + Ammonia + NADH + H+ (R02196, EC 1.4.1.9). Catalysed by leucine dehydrogenase: ldh.
  2-Oxoglutarate <=> Succinyl-CoA. 2 Reduced ferredoxin + Succinyl-CoA + CO2 + 2 H+ <=> 2 Oxidized ferredoxin + 2-Oxoglutarate + CoA (R01197, EC 1.2.7.11, 1.2.7.3). Catalysed by 2-oxoglutarate/2-oxoacid ferredoxin oxidoreductase subunit alpha: korA_1, korA_2, korA_3, korA_4, korA_5; 2-oxoglutarate/2-oxoacid ferredoxin oxidoreductase subunit beta: korB_1, korB_2, korB_3, korB_4, korB_5; 2-oxoglutarate ferredoxin oxidoreductase subunit delta: ACONDI_01038, ACONDI_01274, ACONDI_02402; 2-oxoglutarate ferredoxin oxidoreductase subunit gamma: porC_1 (ACONDI_01041), porC_2 (ACONDI_01271), porC_3 (ACONDI_01501), porC_4 (ACONDI_02399).
  2-Oxoglutarate <=> Succinyl-CoA. 2-Oxoglutarate + CoA + NAD+ <=> Succinyl-CoA + CO2 + NADH + H+ (R08549, EC 1.2.1.105). Catalysed by dihydrolipoyl dehydrogenase: lpd_1, lpd_2, ACONDI_02412.
  L-Glutamate <=> L-Glutamyl 5-phosphate. ATP + L-Glutamate <=> ADP + L-Glutamyl 5-phosphate (R00239, EC 2.7.2.11). Catalysed by glutamate 5-kinase: proB (ACONDI_01654).
  L-Glutamate <=> N-Acetyl-L-glutamate. Acetyl-CoA + L-Glutamate <=> CoA + N-Acetyl-L-glutamate (R00259, EC 2.3.1.1). Catalysed by glutamate N-acetyltransferase / amino-acid N-acetyltransferase: argJ_2 (ACONDI_02165).
  N-Acetyl-L-glutamate <=> N-Acetyl-L-glutamate 5-phosphate. ATP + N-Acetyl-L-glutamate <=> ADP + N-Acetyl-L-glutamate 5-phosphate (R02649, EC 2.7.2.8). Catalysed by acetylglutamate kinase: argB (ACONDI_02163).
  Uroporphyrinogen I <=> Coproporphyrinogen I. Uroporphyrinogen I <=> Coproporphyrinogen I + 4 CO2 (R04972, EC 4.1.1.37). Catalysed by uroporphyrinogen decarboxylase: ACONDI_00311.
  Protoporphyrin <=> Magnesium protoporphyrin. ATP + Protoporphyrin + Magnesium cation + H2O <=> ADP + Orthophosphate + Magnesium protoporphyrin + 2 H+ (R03877, EC 6.6.1.1). Catalysed by magnesium chelatase subunit D: bchI (ACONDI_00174).
  3-Phospho-D-glycerate <=> 3-Phospho-D-glyceroyl phosphate. ATP + 3-Phospho-D-glycerate <=> ADP + 3-Phospho-D-glyceroyl phosphate (R01512, EC 2.7.2.3). Catalysed by phosphoglycerate kinase: pgk (ACONDI_00181).
  3-Phospho-D-glycerate <=> 3-Phosphonooxypyruvate. 3-Phospho-D-glycerate + NAD+ <=> 3-Phosphonooxypyruvate + NADH + H+ (R01513, EC 1.1.1.95). Catalysed by D-3-phosphoglycerate dehydrogenase / 2-oxoglutarate reductase: serA (ACONDI_02478).
  L-Serine <=> Pyruvate. L-Serine <=> Pyruvate + Ammonia (R00220, EC 4.3.1.19). Catalysed by threonine dehydratase: tdcB (ACONDI_02886).
  L-Serine <=> O-Phospho-L-serine. O-Phospho-L-serine + H2O <=> L-Serine + Orthophosphate (R00582, EC 3.1.3.3). Catalysed by phosphoserine phosphatase: pspA (ACONDI_02764).
  O-Phospho-L-serine <=> 3-Phosphonooxypyruvate. O-Phospho-L-serine + 2-Oxoglutarate <=> 3-Phosphonooxypyruvate + L-Glutamate (R04173, EC 2.6.1.52). Catalysed by phosphoserine aminotransferase: serC (ACONDI_00462).
  L-Cystathionine <=> L-Homocysteine. L-Cystathionine + H2O <=> L-Homocysteine + Ammonia + Pyruvate (R01286, EC 4.4.1.13). Catalysed by cysteine-S-conjugate beta-lyase: metC (ACONDI_02069).
  2-(2'-Methylthio)ethylmalic acid <=> 3-(2'-Methylthio)ethylmalic acid (R08620, EC 4.2.1.170). Catalysed by 3-isopropylmalate/(R)-2-methylmalate dehydratase large subunit: hacA, dmdA.
  2-Oxo-5-methylthiopentanoic acid <=> Homomethionine. 2-Oxo-5-methylthiopentanoic acid + L-Amino acid <=> Homomethionine + 2-Oxo acid (R08622, EC 2.6.1.-). Catalysed by branched-chain amino acid aminotransferase: ilvE.
  D-Glycerate <=> 2-Phospho-D-glycerate. D-Glycerate + ATP <=> 2-Phospho-D-glycerate + ADP (R08572, EC 2.7.1.165). Catalysed by glycerate 2-kinase: garK (ACONDI_00260).
  2-Phospho-D-glycerate <=> Phosphoenolpyruvate. 2-Phospho-D-glycerate <=> Phosphoenolpyruvate + H2O (R00658, EC 4.2.1.11). Catalysed by enolase 1/2/3: eno (ACONDI_00184).
  2-Phospho-D-glycerate <=> 3-Phospho-D-glycerate (R01518, EC 5.4.2.12). Catalysed by 2,3-bisphosphoglycerate-independent phosphoglycerate mutase: gpmI (ACONDI_00183).
  Ammonia <=> Carbamoyl phosphate. ATP + Ammonia + HCO3- <=> ADP + Carbamoyl phosphate + H2O (R00150, EC 2.7.2.2). Catalysed by carbamate kinase: arcC1 (ACONDI_00112).
  Ammonia <=> L-Glutamine. L-Glutamine + H2O <=> L-Glutamate + Ammonia (R00256, EC 3.5.1.2, 6.3.5.5). Catalysed by glutaminase: glsA (ACONDI_01652); carbamoyl-phosphate synthase large subunit: carB_1, carB_2, carB_3; carbamoyl-phosphate synthase small subunit: carA; phosphoribosylformylglycinamidine synthase subunit PurQ / glutaminase: purQ (ACONDI_02135).
  L-Proline <=> (S)-1-Pyrroline-5-carboxylate. L-Proline + NAD+ <=> (S)-1-Pyrroline-5-carboxylate + NADH + H+ (R01248, EC 1.5.1.2). Catalysed by pyrroline-5-carboxylate reductase: proC (ACONDI_01653).
  L-Proline <=> (S)-1-Pyrroline-5-carboxylate. L-Proline + NADP+ <=> (S)-1-Pyrroline-5-carboxylate + NADPH + H+ (R01251, EC 1.5.1.2). Catalysed by pyrroline-5-carboxylate reductase: proC.
  Links Glycerol and Glycerone. Glycerol + NAD+ <=> Glycerone + NADH + H+ (R01034, EC 1.1.1.6). Catalysed by glycerol dehydrogenase: gldA (ACONDI_00253).
  CDP-diacylglycerol <=> Phosphatidylserine. CDP-diacylglycerol + L-Serine <=> CMP + Phosphatidylserine (R01800, EC 2.7.8.8). Catalysed by CDP-diacylglycerol---serine O-phosphatidyltransferase: pcsA (ACONDI_00302), pcs (ACONDI_01834).
  Phosphatidate <=> CDP-diacylglycerol. CTP + Phosphatidate <=> Diphosphate + CDP-diacylglycerol (R01799, EC 2.7.7.41). Catalysed by phosphatidate cytidylyltransferase: cdsA (ACONDI_00954).
  Phosphatidate <=> 1-Acyl-sn-glycerol 3-phosphate. Phosphatidate + CoA <=> 1-Acyl-sn-glycerol 3-phosphate + Acyl-CoA (R02241, EC 2.3.1.51). Catalysed by 1-acyl-sn-glycerol-3-phosphate acyltransferase: plsC (ACONDI_01463).
  ADP <=> ATP. ATP + NDP <=> ADP + Nucleoside triphosphate (R00331, EC 2.7.4.6). Catalysed by nucleoside-diphosphate kinase: ndk (ACONDI_01146).
  L-Glutamate 5-semialdehyde <=> L-Glutamyl 5-phosphate. L-Glutamate 5-semialdehyde + Orthophosphate + NADP+ <=> L-Glutamyl 5-phosphate + NADPH + H+ (R03313, EC 1.2.1.41). Catalysed by glutamate-5-semialdehyde dehydrogenase: proA (ACONDI_01655).
  N-Acetyl-L-glutamate 5-semialdehyde <=> N-Acetyl-L-glutamate 5-phosphate. N-Acetyl-L-glutamate 5-semialdehyde + Orthophosphate + NADP+ <=> N-Acetyl-L-glutamate 5-phosphate + NADPH + H+ (R03443, EC 1.2.1.38). Catalysed by N-acetyl-gamma-glutamyl-phosphate reductase: argC (ACONDI_02166).
  sn-Glycerol 3-phosphate <=> Glycerone phosphate. sn-Glycerol 3-phosphate + NAD+ <=> Glycerone phosphate + NADH + H+ (R00842, EC 1.1.1.94). Catalysed by glycerol-3-phosphate dehydrogenase (NAD(P)+): gpsA (ACONDI_01452).
  sn-Glycerol 3-phosphate <=> Glycerone phosphate. sn-Glycerol 3-phosphate + NADP+ <=> Glycerone phosphate + NADPH + H+ (R00844, EC 1.1.1.94). Catalysed by glycerol-3-phosphate dehydrogenase (NAD(P)+): gpsA.
  sn-Glycerol 3-phosphate <=> 1-Acyl-sn-glycerol 3-phosphate. Acyl phosphate + sn-Glycerol 3-phosphate <=> 1-Acyl-sn-glycerol 3-phosphate + Orthophosphate (R12241, EC 2.3.1.275). Catalysed by acyl phosphate:glycerol-3-phosphate acyltransferase: plsY (ACONDI_01453).
  D-Ribulose 5-phosphate <=> D-Xylulose 5-phosphate (R01529, EC 5.1.3.1). Catalysed by ribulose-phosphate 3-epimerase: rpe (ACONDI_00858).
  D-Fructose 6-phosphate <=> D-Fructose 1,6-bisphosphate. ATP + D-Fructose 6-phosphate <=> ADP + D-Fructose 1,6-bisphosphate (R00756, EC 2.7.1.11). Catalysed by 6-phosphofructokinase 1: pfkA (ACONDI_00336).
  D-Fructose 1,6-bisphosphate <=> Glycerone phosphate + D-Glyceraldehyde 3-phosphate (R01068, EC 4.1.2.13). Catalysed by fructose-bisphosphate aldolase, class II: fba (ACONDI_02746).
  D-Glyceraldehyde 3-phosphate <=> Glycerone phosphate (R01015, EC 5.3.1.1). Catalysed by triosephosphate isomerase (TIM): tpiA (ACONDI_00182).
  D-Glyceraldehyde 3-phosphate <=> 3-Phospho-D-glyceroyl phosphate. D-Glyceraldehyde 3-phosphate + Orthophosphate + NAD+ <=> 3-Phospho-D-glyceroyl phosphate + NADH + H+ (R01061, EC 1.2.1.12). Catalysed by glyceraldehyde 3-phosphate dehydrogenase (phosphorylating): gap_1 (ACONDI_00180), gap_2 (ACONDI_02676).
  D-Glyceraldehyde 3-phosphate + D-Fructose 6-phosphate <=> D-Erythrose 4-phosphate + D-Xylulose 5-phosphate. D-Fructose 6-phosphate + D-Glyceraldehyde 3-phosphate <=> D-Erythrose 4-phosphate + D-Xylulose 5-phosphate (R01067, EC 2.2.1.1). Catalysed by transketolase: dxs_2 (ACONDI_02547), tktB (ACONDI_02548).
  D-Glyceraldehyde 3-phosphate + Sedoheptulose 7-phosphate <=> D-Xylulose 5-phosphate + D-Ribose 5-phosphate. Sedoheptulose 7-phosphate + D-Glyceraldehyde 3-phosphate <=> D-Ribose 5-phosphate + D-Xylulose 5-phosphate (R01641, EC 2.2.1.1). Catalysed by transketolase: dxs_2, tktB.
  D-Ribose 5-phosphate <=> 5-Phospho-alpha-D-ribose 1-diphosphate. ATP + D-Ribose 5-phosphate <=> AMP + 5-Phospho-alpha-D-ribose 1-diphosphate (R01049, EC 2.7.6.1). Catalysed by ribose-phosphate pyrophosphokinase: prs (ACONDI_02889).
  D-Ribose 5-phosphate <=> D-Ribulose 5-phosphate (R01056, EC 5.3.1.6). Catalysed by ribose 5-phosphate isomerase B: ywlF (ACONDI_02730).
  D-Glyceraldehyde 3-phosphate + Sedoheptulose 7-phosphate <=> D-Erythrose 4-phosphate + D-Fructose 6-phosphate. Sedoheptulose 7-phosphate + D-Glyceraldehyde 3-phosphate <=> D-Erythrose 4-phosphate + D-Fructose 6-phosphate (R08575, EC 2.2.1.2). Catalysed by transaldolase: tal (ACONDI_02745).
  D-Fructose 6-phosphate <=> D-Fructose 1,6-bisphosphate. D-Fructose 1,6-bisphosphate + H2O <=> D-Fructose 6-phosphate + Orthophosphate (R00762, EC 3.1.3.11). Catalysed by fructose-1,6-bisphosphatase II: glpX (ACONDI_02744).
  L-2-Aminoadipate <=> 2-Oxoadipate. L-2-Aminoadipate + 2-Oxoglutarate <=> 2-Oxoadipate + L-Glutamate (R01939, EC 2.6.1.39). Catalysed by 2-aminoadipate transaminase: lysN.
  2-Oxoadipate <=> Glutaryl-CoA. 2-Oxoadipate + CoA + NAD+ <=> Glutaryl-CoA + CO2 + NADH + H+ (R01933, EC 1.2.1.-). Catalysed by dihydrolipoyl dehydrogenase: lpd_1, lpd_2, ACONDI_02412.
  Indole <=> L-Tryptophan. L-Serine + Indole <=> L-Tryptophan + H2O (R00674, EC 4.2.1.20). Catalysed by tryptophan synthase alpha chain: trpA; tryptophan synthase beta chain: trpB_1; tryptophan synthase beta chain: trpB_2.
  L-Arginine <=> L-Citrulline. L-Arginine + H2O <=> L-Citrulline + Ammonia (R00552, EC 3.5.3.6). Catalysed by arginine deiminase: arcA (ACONDI_02071).
  Prephenate <=> 3-(4-Hydroxyphenyl)pyruvate. Prephenate + NAD+ <=> 3-(4-Hydroxyphenyl)pyruvate + CO2 + NADH + H+ (R01728, EC 1.3.1.12). Catalysed by prephenate dehydrogenase: tyrA (ACONDI_00776).
  Isocitrate <=> 2-Oxoglutarate. Isocitrate + NAD+ <=> 2-Oxoglutarate + CO2 + NADH + H+ (R00709, EC 1.1.1.41). Catalysed by isocitrate dehydrogenase (NAD+): icd (ACONDI_00266).
  (S)-Malate <=> Fumarate. (S)-Malate <=> Fumarate + H2O (R01082, EC 4.2.1.2). Catalysed by fumarate hydratase subunit alpha: ttdA (ACONDI_01678); fumarate hydratase subunit beta: fumA (ACONDI_01677).
  alpha-D-Glucose 6-phosphate <=> beta-D-Glucose 6-phosphate (R02739, EC 5.3.1.9). Catalysed by glucose-6-phosphate isomerase: pgi (ACONDI_02340).
  alpha-D-Glucose 6-phosphate <=> beta-D-Fructose 6-phosphate (R02740, EC 5.3.1.9). Catalysed by glucose-6-phosphate isomerase: pgi.
  alpha-D-Glucose 6-phosphate <=> D-Fructose 6-phosphate (R13199, EC 5.3.1.9). Catalysed by glucose-6-phosphate isomerase: pgi.
  D-Glucose 6-phosphate <=> D-Glucose. ATP + D-Glucose <=> ADP + D-Glucose 6-phosphate (R00299, EC 2.7.1.2). Catalysed by glucokinase: nanK (ACONDI_02543).
  D-Glucose 6-phosphate <=> D-Fructose 6-phosphate (R00771, EC 5.3.1.9). Catalysed by glucose-6-phosphate isomerase: pgi.
  L-Homoserine <=> O-Succinyl-L-homoserine. Succinyl-CoA + L-Homoserine <=> CoA + O-Succinyl-L-homoserine (R01777, EC 2.3.1.46). Catalysed by homoserine O-acetyltransferase/O-succinyltransferase: metX (ACONDI_00140).
  O-Succinyl-L-homoserine <=> Succinate + L-Cystathionine. O-Succinyl-L-homoserine + L-Cysteine <=> L-Cystathionine + Succinate (R03260, EC 2.5.1.48). Catalysed by cystathionine gamma-synthase: mccB (ACONDI_02070).
  Succinate <=> Fumarate. Succinate + NAD+ <=> Fumarate + NADH + H+ (R00402, EC 1.3.1.6). Catalysed by NADH-dependent fumarate reductase subunit A: frdA_3 (ACONDI_03104).
  Succinate <=> Succinyl-CoA. ATP + Succinate + CoA <=> ADP + Orthophosphate + Succinyl-CoA (R00405, EC 6.2.1.5). Catalysed by succinyl-CoA synthetase alpha subunit: sucD_1 (ACONDI_01269), sucD_2 (ACONDI_01667); succinyl-CoA synthetase beta subunit: sucC_1 (ACONDI_01270), sucC_2 (ACONDI_01668).
  Succinate <=> Succinyl-CoA. Succinyl-CoA + Acetate <=> Acetyl-CoA + Succinate (R10343, EC 2.8.3.18). Catalysed by succinyl-CoA:acetate CoA-transferase: cat1 (ACONDI_01917).
  L-Threonine <=> 2-Oxobutanoate. L-Threonine <=> 2-Oxobutanoate + Ammonia (R00996, EC 4.3.1.19). Catalysed by threonine dehydratase: tdcB.
  Aminofructose 6-phosphate <=> Iminoerythrose 4-phosphate. Aminofructose 6-phosphate + D-Ribose 5-phosphate <=> Iminoerythrose 4-phosphate + Sedoheptulose 7-phosphate (R06590, EC 2.2.1.1). Catalysed by transketolase: dxs_2, tktB.
  AMP <=> ADP. ATP + AMP <=> 2 ADP (R00127, EC 2.7.4.3). Catalysed by adenylate kinase: adk (ACONDI_03042).
  IMP <=> 1-(5'-Phosphoribosyl)-5-formamido-4-imidazolecarboxamide. IMP + H2O <=> 1-(5'-Phosphoribosyl)-5-formamido-4-imidazolecarboxamide (R01127, EC 3.5.4.10). Catalysed by phosphoribosylaminoimidazolecarboxamide formyltransferase / IMP cyclohydrolase: purH (ACONDI_02130).
  IMP <=> Xanthosine 5'-phosphate. IMP + NAD+ + H2O <=> Xanthosine 5'-phosphate + NADH + H+ (R01130, EC 1.1.1.205). Catalysed by IMP dehydrogenase: guaB_3 (ACONDI_02853).
  Xanthosine 5'-phosphate <=> Xanthine. Xanthosine 5'-phosphate + Diphosphate <=> Xanthine + 5-Phospho-alpha-D-ribose 1-diphosphate (R02142, EC 2.4.2.8). Catalysed by hypoxanthine phosphoribosyltransferase: hpt (ACONDI_02907).
  Xanthosine 5'-phosphate <=> Xanthosine. Xanthosine 5'-phosphate + H2O <=> Xanthosine + Orthophosphate (R02719, EC 3.1.3.5). Catalysed by 5'/3'-nucleotidase: surE (ACONDI_01134).
  Xanthosine <=> Xanthine. Xanthosine + Orthophosphate <=> Xanthine + alpha-D-Ribose 1-phosphate (R02297, EC 2.4.2.1). Catalysed by purine-nucleoside phosphorylase: punA (ACONDI_01494).
  L-Asparagine <=> L-Aspartate. L-Asparagine + H2O <=> L-Aspartate + Ammonia (R00485, EC 3.5.1.1). Catalysed by L-asparaginase: ansA (ACONDI_00492).
  L-Asparagine <=> L-Aspartate. ATP + L-Aspartate + L-Glutamine + H2O <=> AMP + Diphosphate + L-Asparagine + L-Glutamate (R00578, EC 6.3.5.4). Catalysed by asparagine synthase (glutamine-hydrolysing): asnB (ACONDI_01386), asnO (ACONDI_01387).
  Ethanol <=> Acetaldehyde. Ethanol + NAD+ <=> Acetaldehyde + NADH + H+ (R00754, EC 1.1.1.1). Catalysed by alcohol dehydrogenase: dhaT_4 (ACONDI_01772).
  5-Phosphoribosylamine <=> 5-Phospho-alpha-D-ribose 1-diphosphate. 5-Phosphoribosylamine + Diphosphate + L-Glutamate <=> L-Glutamine + 5-Phospho-alpha-D-ribose 1-diphosphate + H2O (R01072, EC 2.4.2.14). Catalysed by amidophosphoribosyltransferase: purF (ACONDI_02133).
  L-Leucine <=> 4-Methyl-2-oxopentanoate. L-Leucine + H2O + NAD+ <=> 4-Methyl-2-oxopentanoate + Ammonia + NADH + H+ (R01088, EC 1.4.1.9). Catalysed by leucine dehydrogenase: ldh.
  L-Leucine <=> 4-Methyl-2-oxopentanoate. L-Leucine + 2-Oxoglutarate <=> 4-Methyl-2-oxopentanoate + L-Glutamate (R01090, EC 2.6.1.42). Catalysed by branched-chain amino acid aminotransferase: ilvE.
  Butanoyl-CoA <=> Crotonoyl-CoA. Butanoyl-CoA + FAD <=> FADH2 + Crotonoyl-CoA (R01175, EC 1.3.8.1, 1.3.8.7). Catalysed by butyryl-CoA dehydrogenase: acdA_1 (ACONDI_01020), acdA_3 (ACONDI_02211), mmgC (ACONDI_02212); acyl-CoA dehydrogenase: carC_1 (ACONDI_00210).
  beta-D-Glucose <=> beta-D-Glucose 6-phosphate. ATP + beta-D-Glucose <=> ADP + beta-D-Glucose 6-phosphate (R01600, EC 2.7.1.2). Catalysed by glucokinase: nanK.
  Apo-[acyl-carrier protein] <=> Acyl-carrier protein. CoA + Apo-[acyl-carrier protein] <=> Adenosine 3',5'-bisphosphate + Acyl-carrier protein (R01625, EC 2.7.8.7). Catalysed by holo-[acyl-carrier protein] synthase: acpS (ACONDI_02498).
  alpha-D-Glucose <=> alpha-D-Glucose 6-phosphate. ATP + alpha-D-Glucose <=> ADP + alpha-D-Glucose 6-phosphate (R01786, EC 2.7.1.2). Catalysed by glucokinase: nanK.
  N-Acetylornithine <=> N-Acetyl-L-glutamate 5-semialdehyde. N-Acetylornithine + 2-Oxoglutarate <=> N-Acetyl-L-glutamate 5-semialdehyde + L-Glutamate (R02283, EC 2.6.1.11). Catalysed by acetylornithine/N-succinyldiaminopimelate aminotransferase: argD (ACONDI_02162).
  (S)-3-Hydroxybutanoyl-CoA <=> Crotonoyl-CoA. (S)-3-Hydroxybutanoyl-CoA <=> Crotonoyl-CoA + H2O (R03026, EC 4.2.1.150). Catalysed by short-chain-enoyl-CoA hydratase: crt_1 (ACONDI_00766), crt_2 (ACONDI_01931).
  (S)-2-Methylbutanoyl-CoA <=> 2-Methylbut-2-enoyl-CoA. (S)-2-Methylbutanoyl-CoA + Acceptor <=> 2-Methylbut-2-enoyl-CoA + Reduced acceptor (R03172, EC 1.3.8.1, 1.3.8.7). Catalysed by butyryl-CoA dehydrogenase: acdA_1, acdA_3, mmgC; acyl-CoA dehydrogenase: carC_1.
  5-Phosphoribosylamine <=> 5'-Phosphoribosylglycinamide. ATP + 5-Phosphoribosylamine + Glycine <=> ADP + Orthophosphate + 5'-Phosphoribosylglycinamide (R04144, EC 6.3.4.13). Catalysed by phosphoribosylamine---glycine ligase: purD (ACONDI_02129).
  5'-Phosphoribosylglycinamide <=> 5'-Phosphoribosyl-N-formylglycinamide. 10-Formyltetrahydrofolate + 5'-Phosphoribosylglycinamide <=> Tetrahydrofolate + 5'-Phosphoribosyl-N-formylglycinamide (R04325, EC 2.1.2.2). Catalysed by phosphoribosylglycinamide formyltransferase 1: purN (ACONDI_02131).
  5'-Phosphoribosyl-N-formylglycinamide <=> 2-(Formamido)-N1-(5'-phosphoribosyl)acetamidine. ATP + 5'-Phosphoribosyl-N-formylglycinamide + L-Glutamine + H2O <=> ADP + Orthophosphate + 2-(Formamido)-N1-(5'-phosphoribosyl)acetamidine + L-Glutamate (R04463, EC 6.3.5.3). Catalysed by phosphoribosylformylglycinamidine synthase subunit PurS: purS (ACONDI_02136); phosphoribosylformylglycinamidine synthase subunit PurQ / glutaminase: purQ; phosphoribosylformylglycinamidine synthase subunit PurL: purL_1 (ACONDI_01328), purL_2 (ACONDI_02134).
  2-(Formamido)-N1-(5'-phosphoribosyl)acetamidine <=> Aminoimidazole ribotide. ATP + 2-(Formamido)-N1-(5'-phosphoribosyl)acetamidine <=> ADP + Orthophosphate + Aminoimidazole ribotide (R04208, EC 6.3.3.1). Catalysed by phosphoribosylformylglycinamidine cyclo-ligase: purM (ACONDI_02132).
  Aminoimidazole ribotide <=> 5-Carboxyamino-1-(5-phospho-D-ribosyl)imidazole. ATP + Aminoimidazole ribotide + HCO3- <=> ADP + Orthophosphate + 5-Carboxyamino-1-(5-phospho-D-ribosyl)imidazole (R07404, EC 6.3.4.18). Catalysed by 5-(carboxyamino)imidazole ribonucleotide synthase: purK (ACONDI_02140).
  5-Carboxyamino-1-(5-phospho-D-ribosyl)imidazole <=> 1-(5-Phospho-D-ribosyl)-5-amino-4-imidazolecarboxylate (R07405, EC 5.4.99.18). Catalysed by 5-(carboxyamino)imidazole ribonucleotide mutase: purE (ACONDI_02139).
  1-(5-Phospho-D-ribosyl)-5-amino-4-imidazolecarboxylate <=> 1-(5'-Phosphoribosyl)-5-amino-4-(N-succinocarboxamide)-imidazole. ATP + 1-(5-Phospho-D-ribosyl)-5-amino-4-imidazolecarboxylate + L-Aspartate <=> ADP + Orthophosphate + 1-(5'-Phosphoribosyl)-5-amino-4-(N-succinocarboxamide)-imidazole (R04591, EC 6.3.2.6). Catalysed by phosphoribosylaminoimidazole-succinocarboxamide synthase: purC_1 (ACONDI_00599), purC_2 (ACONDI_02137).
  1-(5'-Phosphoribosyl)-5-amino-4-(N-succinocarboxamide)-imidazole <=> 1-(5'-Phosphoribosyl)-5-amino-4-imidazolecarboxamide. 1-(5'-Phosphoribosyl)-5-amino-4-(N-succinocarboxamide)-imidazole <=> Fumarate + 1-(5'-Phosphoribosyl)-5-amino-4-imidazolecarboxamide (R04559, EC 4.3.2.2). Catalysed by adenylosuccinate lyase: purB (ACONDI_02138).
  1-(5'-Phosphoribosyl)-5-amino-4-imidazolecarboxamide <=> 1-(5'-Phosphoribosyl)-5-formamido-4-imidazolecarboxamide. 10-Formyltetrahydrofolate + 1-(5'-Phosphoribosyl)-5-amino-4-imidazolecarboxamide <=> Tetrahydrofolate + 1-(5'-Phosphoribosyl)-5-formamido-4-imidazolecarboxamide (R04560, EC 2.1.2.3). Catalysed by phosphoribosylaminoimidazolecarboxamide formyltransferase / IMP cyclohydrolase: purH.
  UDP-glucose <=> D-Glucose 1-phosphate. UTP + D-Glucose 1-phosphate <=> Diphosphate + UDP-glucose (R00289, EC 2.7.7.9). Catalysed by UTP--glucose-1-phosphate uridylyltransferase: gtaB_1 (ACONDI_02300), gtaB_2 (ACONDI_02334).
  Enzyme N6-(dihydrolipoyl)lysine + NAD+ <=> Enzyme N6-(lipoyl)lysine + NADH + H+ (R07618, EC 1.8.1.4). Catalysed by dihydrolipoyl dehydrogenase: lpd_1, lpd_2, ACONDI_02412.

Other genes on the map
  ppdK (ACONDI_00642): Pyruvate, phosphate dikinase [K01006; EC 2.7.9.1]
  plsX (ACONDI_00874): Phosphate acyltransferase [K03621; EC 2.3.1.274]

Modules complete in this genome
  Lysine biosynthesis, DAP aminotransferase pathway, aspartate => lysine (M00527)
  Valine/isoleucine biosynthesis, pyruvate => valine / 2-oxobutanoate => isoleucine (M00019)
  Cysteine biosynthesis, serine => cysteine (M00021)
  Tryptophan biosynthesis, chorismate => tryptophan (M00023)
  C10-C20 isoprenoid biosynthesis, bacteria (M00364)
  Pantothenate biosynthesis, valine/L-aspartate => pantothenate (M00119)
  Threonine biosynthesis, aspartate => homoserine => threonine (M00018)
  C5 isoprenoid biosynthesis, non-mevalonate pathway (M00096)
  Leucine biosynthesis, 2-oxoisovalerate => 2-oxoisocaproate (M00432)
  Heme biosynthesis, archaea, siroheme => heme (M00847)
